modelFixedFinal (cristalzucsd/RhodopseudomonasPalustris): Glutathione metabolism
Organism: an organism or community that the file does not name
3 reactions and 3 genes.
The model file names no subsystems; reactions are grouped by the subsystem or pathway that their identifiers have in BiGG, VMH, KEGG or MetaCyc, so a group may be only a fragment of its pathway.

- H2O + Reduced glutathione → Cys Gly + L-Glutamate in the unknownCompartment4. Glutathione hydralase (periplasmic) (EC 3.4.19, 3.4.19.13), encoded by RPE_RS06890.
- 2 Reduced glutathione + Hydrogen peroxide → 2 H2O + Oxidized glutathione in the unknownCompartment4. Glutathione peridoxase (EC 1.11.1.9), encoded by RPE_RS12030.
- 2 H2O + ATP + 5-Oxoproline → Phosphate + ADP + H+ + L-Glutamate in the unknownCompartment4. 5-Oxoproline amidohydrolase (ATP-hydrolysing) (ir) (EC 3.5.2.9), encoded by RPE_RS15255.

Genes: RPE_RS06890, RPE_RS12030, RPE_RS15255